No description (dengxiao01/model_contorl): Reactions with no subsystem
Organism: Eremothecium gossypii ATCC 10895
96 reactions and 116 genes.

1. mnxr113436, EC 1.1.1.85
   NADH + CO2 + 4-methyl-2-oxopentanoate ⇌ (2R,3S)-3-isopropylmalate + NAD(+)  (generic compartment 1)
   Genes: LEU2;AAL012C

2. mnxr113536, EC 4.2.1.33
   (2S)-2-isopropylmalate ⇌ (2R,3S)-3-isopropylmalate  (generic compartment 1)
   Genes: LEU1;AGR169W

3. mnxr165702, EC 1.16.1.10, 1.16.1.7
   2 a Fe(III)-siderophore + NADH ⇌ 2 a Fe(II)-siderophore + NAD(+)  (generic compartment 1)
   Genes: FRE8;ACL139W

4. mnxr168371, EC 2.3.1.286
   N(6)-acetyl-L-lysyl-[protein] + NAD(+) + H2O ⇌ L-lysyl-[protein] + nicotinamide + 2''-O-acetyl-ADP-D-ribose  (generic compartment 1)
   Genes: SIR2;AEL013C

5. mnxr168774, EC 2.3.1.48
   N(6)-acetyl-L-lysyl-[protein] + CoA ⇌ L-lysyl-[protein] + acetyl-CoA  (generic compartment 1)
   Genes: ESA1;ACR138W or GCN5;AER297C or HAT1;AGL001W

6. mnxr170560, EC 2.4.2.60
   [ADP-thiazole synthase]-L-cysteine + glycine + NAD(+) ⇌ [ADP-thiazole synthase]-dehydroalanine + nicotinamide + ADP-5-ethyl-4-methylthiazole-2-carboxylate + 3 H2O  (generic compartment 1)
   Genes: THI4;AAL137W

7. mnxr168920, EC 1.6.2.2
   2 [Fe(II)-cytochrome b5] + NAD(+) ⇌ 2 [Fe(III)-cytochrome b5] + NADH  (generic compartment 1)
   Genes: MCR1;ACR054C or CBR1;ADL087W

8. mnxr170258, EC 1.14.19.20
   2 [Fe(II)-cytochrome b5] + a Delta(7)-sterol + O2 ⇌ 2 [Fe(III)-cytochrome b5] + a Delta(5),Delta(7)-sterol + 2 H2O  (generic compartment 1)
   Genes: ERG3;AFR151C

9. mnxr170044, EC 1.3.1.89
   5,6-dihydrouridine(47) in tRNA + NAD(+) ⇌ uridine(47) in tRNA + NADH  (generic compartment 1)
   Genes: DUS3;AER070C

10. mnxr170043, EC 1.3.1.89
   5,6-dihydrouridine(47) in tRNA + NADP(+) ⇌ uridine(47) in tRNA + NADPH  (generic compartment 1)
   Genes: DUS3;AER070C

11. mnxr171576
   a 5'-end phospho-ribonucleoside in mRNA + NAD(+) ⇌ a 5'-end NAD(+)-phospho-ribonucleoside in mRNA + H2O  (generic compartment 1)
   Genes: RAI1;AGOS_AFR263C

12. mnxr148151, EC 3.1.4.37
   a nucleoside 2',3'-cyclic phosphate + H2O ⇌ a nucleoside 2'-phosphate  (generic compartment 1)
   Genes: CPD1;AEL214C

13. mnxr165395, EC 2.7.11.23
   [DNA-directed RNA polymerase] + ATP ⇌ phospho-[DNA-directed RNA polymerase] + ADP  (generic compartment 1)
   Genes: BUR1;ABR177C or SSN3;CDK8;AGL249C

14. mnxr165423, EC 3.1.3.48
   L-tyrosyl-[protein] + phosphate ⇌ O-phospho-L-tyrosyl-[protein] + H2O  (generic compartment 1)
   Genes: OCA1;ADL260W

15. mnxr165440, EC 3.1.3.33
   a 5'-end diphospho-(purine-ribonucleoside) in mRNA + phosphate ⇌ a 5'-end triphospho-(purine-ribonucleoside) in mRNA + H2O  (generic compartment 1)
   Genes: CET1;AFL134W

16. mnxr165457, EC 2.7.7.19
   RNA(n) + ATP ⇌ RNA(n)-3'-adenine ribonucleotide + diphosphate  (generic compartment 1)
   Genes: TRF5;AEL207W

17. mnxr165464, EC 7.1.1.9
   4 [Fe(II)cytochrome c] + O2 ⇌ 4 [Fe(III)cytochrome c] + 2 H2O  (generic compartment 1)
   Genes: COX1;AMI002W;AgCOX1 or COX2;CoxII;AMI001W;AgCOX2 or COX3;AMI003W;AgCOX3

18. mnxr165490, EC 5.3.1.9
   aldehydo-D-glucose 6-phosphate ⇌ keto-D-fructose 6-phosphate  (generic compartment 1)
   Genes: PGI1;AEL249C

19. mnxr165507, EC 2.7.8.7
   holo-[ACP] + adenosine 3',5'-bisphosphate ⇌ apo-[ACP] + CoA  (generic compartment 1)
   Genes: LYS5;AGR382W or PPT2;ACR129W

20. mnxr165632, EC 2.4.1.142
   beta-D-Man-(1->4)-beta-D-GlcNAc-(1->4)-alpha-D-GlcNAc-diphosphodolichol + GDP ⇌ N,N'-diacetylchitobiosyl diphosphodolichol + GDP-alpha-D-mannose  (generic compartment 1)
   Genes: ALG1;ADL338C

21. mnxr166269, EC 2.4.1.141
   N-acetyl-alpha-D-glucosaminyl-diphosphodolichol + UDP-N-acetyl-alpha-D-glucosamine ⇌ N,N'-diacetylchitobiosyl diphosphodolichol + UDP  (generic compartment 1)
   Genes: ALG13;AGL042W

22. mnxr166581, EC 2.4.1.132
   beta-D-Man-(1->4)-beta-D-GlcNAc-(1->4)-alpha-D-GlcNAc-diphosphodolichol + GDP-alpha-D-mannose ⇌ alpha-D-Man-(1->3)-beta-D-Man-(1->4)-beta-D-GlcNAc-(1->4)-alpha-D-GlcNAc-diphosphodolichol + GDP  (generic compartment 1)
   Genes: ALG2;AFL098W

23. mnxr166582, EC 2.4.1.257
   alpha-D-Man-(1->3)-beta-D-Man-(1->4)-beta-D-GlcNAc-(1->4)-alpha-D-GlcNAc-diphosphodolichol + GDP-alpha-D-mannose ⇌ alpha-D-Man-(1->3)-[alpha-D-Man-(1->6)]-beta-D-Man-(1->4)-beta-D-GlcNAc-(1->4)-alpha-D-GlcNAc-diphosphodolichol + GDP  (generic compartment 1)
   Genes: ALG2;AFL098W

24. mnxr166583, EC 2.4.1.131
   alpha-D-Man-(1->3)-[alpha-D-Man-(1->6)]-beta-D-Man-(1->4)-beta-D-GlcNAc-(1->4)-alpha-D-GlcNAc-diphosphodolichol + 2 GDP-alpha-D-mannose ⇌ alpha-D-Man-(1->2)-alpha-D-Man-(1->2)-alpha-D-Man-(1->3)-[alpha-D-Man-(1->6)]-beta-D-Man-(1->4)-beta-D-GlcNAc-(1->4)-alpha-D-GlcNAc-diphosphodolichol + 2 GDP  (generic compartment 1)
   Genes: ALG11;ADL235W

25. mnxr166584, EC 2.4.1.258
   alpha-D-Man-(1->2)-alpha-D-Man-(1->2)-alpha-D-Man-(1->3)-[alpha-D-Man-(1->6)]-beta-D-Man-(1->4)-beta-D-GlcNAc-(1->4)-alpha-D-GlcNAc-diphosphodolichol + dolichyl beta-D-mannosyl phosphate ⇌ alpha-D-Man-(1->2)-alpha-D-Man-(1->2)-alpha-D-Man-(1->3)-[alpha-D-Man-(1->3)-alpha-D-Man-(1->6)]-beta-D-Man-(1->4)-beta-D-GlcNAc-(1->4)-alpha-D-GlcNAc-diphosphodolichol + dolichyl phosphate  (generic compartment 1)
   Genes: ALG3;AGL299C

26. mnxr166588, EC 2.4.1.256
   alpha-D-Glc-(1->3)-alpha-D-Glc-(1->3)-alpha-D-Man-(1->2)-alpha-D-Man-(1->2)-alpha-D-Man-(1->3)-[alpha-D-Man-(1->2)-alpha-D-Man-(1->3)-[alpha-D-Man-(1->2)-alpha-D-Man-(1->6)]-alpha-D-Man-(1->6)]-beta-D-Man-(1->4)-beta-D-GlcNAc-(1->4)-alpha-D-GlcNAc-diphosphodolichol + dolichyl beta-D-glucosyl phosphate ⇌ alpha-D-Glc-(1->2)-alpha-D-Glc-(1->3)-alpha-D-Glc-(1->3)-alpha-D-Man-(1->2)-alpha-D-Man-(1->2)-alpha-D-Man-(1->3)-[alpha-D-Man-(1->2)-alpha-D-Man-(1->3)-[alpha-D-Man-(1->2)-alpha-D-Man-(1->6)]-alpha-D-Man-(1->6)]-beta-D-Man-(1->4)-beta-D-GlcNAc-(1->4)-alpha-D-GlcNAc-diphosphodolichol + dolichyl phosphate  (generic compartment 1)
   Genes: ALG10;ADL138C

27. mnxr166705, EC 2.4.1.265
   alpha-D-Glc-(1->3)-alpha-D-Man-(1->2)-alpha-D-Man-(1->2)-alpha-D-Man-(1->3)-[alpha-D-Man-(1->2)-alpha-D-Man-(1->3)-[alpha-D-Man-(1->2)-alpha-D-Man-(1->6)]-alpha-D-Man-(1->6)]-beta-D-Man-(1->4)-beta-D-GlcNAc-(1->4)-alpha-D-GlcNAc-diphosphodolichol + dolichyl beta-D-glucosyl phosphate ⇌ alpha-D-Glc-(1->3)-alpha-D-Glc-(1->3)-alpha-D-Man-(1->2)-alpha-D-Man-(1->2)-alpha-D-Man-(1->3)-[alpha-D-Man-(1->2)-alpha-D-Man-(1->3)-[alpha-D-Man-(1->2)-alpha-D-Man-(1->6)]-alpha-D-Man-(1->6)]-beta-D-Man-(1->4)-beta-D-GlcNAc-(1->4)-alpha-D-GlcNAc-diphosphodolichol + dolichyl phosphate  (generic compartment 1)
   Genes: ALG8;ADR210C

28. mnxr165638, EC 3.1.1.96
   tRNA + a D-alpha-amino acid ⇌ a D-aminoacyl-tRNA + H2O  (generic compartment 1)
   Genes: DTD1;ABL152W

29. mnxr165689, EC 2.4.1.198
   UDP + a 6-(N-acetyl-alpha-D-glucosaminyl)-1-phosphatidyl-1D-myo-inositol ⇌ UDP-N-acetyl-alpha-D-glucosamine + a 1,2-diacyl-sn-glycero-3-phospho-(1D-myo-inositol)  (generic compartment 1)
   Genes: GPI19;AER333C

30. mnxr165710, EC 3.1.1.5
   a 1-acyl-sn-glycero-3-phosphocholine + H2O ⇌ sn-glycerol 3-phosphocholine + a fatty acid  (generic compartment 1)
   Genes: NTE1;AER124W

31. mnxr165506, EC 3.1.1.3, 3.1.1.34, 3.1.1.79
   a fatty acid + a diacylglycerol ⇌ a triacylglycerol + H2O  (generic compartment 1)
   Genes: ATG15;AAR046C

32. mnxr165742, EC 2.3.1.97
   N-terminal glycyl-[protein] + tetradecanoyl-CoA ⇌ N-tetradecanoylglycyl-[protein] + CoA  (generic compartment 1)
   Genes: NMT1;AAR077C

33. mnxr165884, EC 6.3.5.7
   L-glutamyl-tRNA(Gln) + L-glutamine + ATP + H2O ⇌ ADP + L-glutamate + L-Glutaminyl-tRNA(Gln) + phosphate  (generic compartment 1)
   Genes: HER2;ABR140C or PET112;AGL303W or GTF1;AAR093C

34. mnxr165918, EC 2.7.11.1, 2.7.11.11, 2.7.11.12, 2.7.11.13, 2.7.11.17, 2.7.11.21, 2.7.11.22, 2.7.11.24, 2.7.11.25, 2.7.12.1, 2.7.12.2
   O-phospho-L-seryl-[protein] + ADP ⇌ L-seryl-[protein] + ATP  (generic compartment 1)
   Genes: ATG1;ACL054W or TEL1;AGL287W or MEC1;ABR108C or BUD32;AGR331C or BUR1;ABR177C or CBK1;AFR035W or CLA4;AEL205W or KKQ8 [AEL118C] or HOG1;AGR048C or IPL1;AFL101C or ISR1;AEL330C or PHO85;AGL242C or PKH3;AFR377C or SSN3;CDK8;AGL249C or STE20;ABR014W

35. mnxr166103, EC 3.1.3.16
   O-phospho-L-seryl-[protein] + H2O ⇌ L-seryl-[protein] + phosphate  (generic compartment 1)
   Genes: PPH3;AGR136W or SSU72;ABL190W

36. mnxr165929, EC 2.7.4.6
   ATP + a ribonucleoside 5'-diphosphate ⇌ ADP + a ribonucleoside 5'-triphosphate  (generic compartment 1)
   Genes: NDK1;ABR096C

37. mnxr166137, EC 2.7.7.48, 2.7.7.6
   RNA(n) + a ribonucleoside 5'-triphosphate ⇌ RNA(n+1) + diphosphate  (generic compartment 1)
   Genes: RPA2;ABR029W or RPB1;ADR086C or RPB2;AFR404C

38. mnxr166314, EC 3.6.1.9
   diphosphate + a ribonucleoside 5'-phosphate ⇌ a ribonucleoside 5'-triphosphate + H2O  (generic compartment 1)
   Genes: HAM1;AFR425C

39. mnxr165995, EC 3.3.2.10
   an ethanediol ⇌ an epoxide + H2O  (generic compartment 1)
   Genes: ADL233W;AGOS_ADL233W

40. mnxr166009, EC 3.1.2.22
   L-cysteinyl-[protein] + hexadecanoate ⇌ S-hexadecanoyl-L-cysteinyl-[protein] + H2O  (generic compartment 1)
   Genes: TML25 [AGL188W]

41. mnxr167195, EC 2.3.1.225
   L-cysteinyl-[protein] + hexadecanoyl-CoA ⇌ S-hexadecanoyl-L-cysteinyl-[protein] + CoA  (generic compartment 1)
   Genes: AKR1;AER388C or ERF2;AGL125C or PFA3;ADL197C or PFA4;ACL003C or PFA5;ABR203W or SWF1;AGR065W

42. mnxr166219, EC 1.3.1.10, 1.3.1.104, 1.3.1.39
   a (2E)-enoyl-[ACP] + NADPH ⇌ a 2,3-saturated acyl-[ACP] + NADP(+)  (generic compartment 1)
   Genes: ETR1;AEL081W

43. mnxr118245, EC 1.1.1.270
   NADP(+) + a 3beta-hydroxysteroid ⇌ a 3-oxosteroid + NADPH  (generic compartment 1)
   Genes: ERG27;AGR068W

44. mnxr166087, EC 1.8.1.9
   [thioredoxin]-dithiol + NADP(+) ⇌ [thioredoxin]-disulfide + NADPH  (generic compartment 1)
   Genes: TRR1;ACL109C

45. mnxr169265, EC 1.1.1.330
   a very-long-chain 3-oxoacyl-CoA + NADPH ⇌ NADP(+) + a (3R)-3-hydroxyacyl-CoA  (generic compartment 1)
   Genes: IFA38 [ADR059C]

46. mnxr166397, EC 1.14.14.17
   reduced [NADPH--hemoprotein reductase] + squalene + O2 ⇌ oxidized [NADPH--hemoprotein reductase] + (S)-2,3-epoxysqualene + H2O  (generic compartment 1)
   Genes: ERG1;AAL141C

47. mnxr170193, EC 1.14.14.154
   3 reduced [NADPH--hemoprotein reductase] + a 14alpha-methyl steroid + 3 O2 ⇌ 3 oxidized [NADPH--hemoprotein reductase] + a Delta(14) steroid + formate + 4 H2O  (generic compartment 1)
   Genes: ERG11;CYP51;ADR162W

48. mnxr166443, EC 2.7.1.174
   CDP + a 1,2-diacyl-sn-glycero-3-phosphate ⇌ CTP + a 1,2-diacyl-sn-glycerol  (generic compartment 1)
   Genes: DGK1;HSD1;AFR329C

49. mnxr165432, EC 2.3.1.20
   a 1,2-diacyl-sn-glycerol + an acyl-CoA ⇌ CoA + a triacyl-sn-glycerol  (generic compartment 1)
   Genes: DGA1;ACR140C

50. mnxr166810, EC 2.3.1.22
   a 1,2-diacyl-sn-glycerol + CoA ⇌ an acyl-CoA + a 2-acylglycerol  (generic compartment 1)
   Genes: DGA1;ACR140C

51. mnxr166859, EC 2.5.1.46
   [eIF5A protein]-L-lysine + spermidine ⇌ [eIF5A protein]-deoxyhypusine + propane-1,3-diamine  (generic compartment 1)
   Genes: DYS1;AAL036W

52. mnxr165646, EC 1.14.99.29
   [eIF5A protein]-deoxyhypusine + AH2 + O2 ⇌ [eIF5A protein]-hypusine + A + H2O  (generic compartment 1)
   Genes: LIA1;AFR426C

53. mnxr167256, EC 2.3.1.234
   adenosine(37) in tRNA + L-threonylcarbamoyladenylate ⇌ N(6)-L-threonylcarbamoyladenosine(37) in tRNA + AMP  (generic compartment 1)
   Genes: KAE1;AEL316W

54. mnxr167556, EC 1.3.3.6
   a (2E)-enoyl-CoA + H2O2 ⇌ a 2,3-saturated acyl-CoA + O2  (generic compartment 1)
   Genes: POX1;AER358C

55. mnxr168185, EC 5.4.99.43
   uridine(2819) in 21S rRNA ⇌ pseudouridine(2819) in 21S rRNA  (generic compartment 1)
   Genes: PUS5;AGL134C

56. mnxr168426, EC 2.8.1.7
   [sulfur carrier]-SH + L-alanine ⇌ [sulfur carrier]-H + L-cysteine  (generic compartment 1)
   Genes: NFS1;SPL1;AAL013W

57. mnxr168549, EC 2.7.4.6
   ATP + a 2'-deoxyribonucleoside 5'-diphosphate ⇌ ADP + a 2'-deoxyribonucleoside 5'-triphosphate  (generic compartment 1)
   Genes: NDK1;ABR096C

58. mnxr166212, EC 2.7.7.31, 2.7.7.49, 2.7.7.7
   DNA(n) + a 2'-deoxyribonucleoside 5'-triphosphate ⇌ DNA(n+1) + diphosphate  (generic compartment 1)
   Genes: POL2;AFR657C

59. mnxr168550, EC 3.6.1.9
   diphosphate + a 2'-deoxyribonucleoside 5'-phosphate ⇌ a 2'-deoxyribonucleoside 5'-triphosphate + H2O  (generic compartment 1)
   Genes: HAM1;AFR425C

60. mnxr168913, EC 2.7.11.1, 2.7.11.11, 2.7.11.12, 2.7.11.13, 2.7.11.17, 2.7.11.21, 2.7.11.22, 2.7.11.24, 2.7.11.25, 2.7.12.1, 2.7.12.2
   L-threonyl-[protein] + ATP ⇌ O-phospho-L-threonyl-[protein] + ADP  (generic compartment 1)
   Genes: ATG1;ACL054W or TEL1;AGL287W or MEC1;ABR108C or BUD32;AGR331C or BUR1;ABR177C or CBK1;AFR035W or CLA4;AEL205W or KKQ8 [AEL118C] or HOG1;AGR048C or IPL1;AFL101C or ISR1;AEL330C or PHO85;AGL242C or PKH3;AFR377C or SSN3;CDK8;AGL249C or STE20;ABR014W

61. mnxr168975, EC 3.1.3.16
   L-threonyl-[protein] + phosphate ⇌ O-phospho-L-threonyl-[protein] + H2O  (generic compartment 1)
   Genes: PPH3;AGR136W or SSU72;ABL190W

62. mnxr169240, EC 3.1.1.89
   [phosphatase 2A protein]-C-terminal L-leucine + methanol ⇌ [phosphatase 2A protein]-C-terminal L-leucine methyl ester + H2O  (generic compartment 1)
   Genes: PPE1;AGR359C

63. mnxr169239, EC 2.1.1.233
   [phosphatase 2A protein]-C-terminal L-leucine + (S)-S-adenosyl-L-methionine ⇌ [phosphatase 2A protein]-C-terminal L-leucine methyl ester + S-adenosyl-L-homocysteine  (generic compartment 1)
   Genes: PPM1;ADR178W

64. mnxr165448, EC 2.1.1.17
   (S)-S-adenosyl-L-methionine + a 1,2-diacyl-sn-glycero-3-phosphoethanolamine ⇌ S-adenosyl-L-homocysteine + 1,2-diacyl-sn-glycero-3-phospho-N-methylethanolamine  (generic compartment 1)
   Genes: CHO2;AFR110C

65. mnxr166340, EC 2.1.1.59
   L-lysyl-[cytochrome c] + (S)-S-adenosyl-L-methionine ⇌ N(6)-methyl-L-lysyl-[cytochrome c] + S-adenosyl-L-homocysteine  (generic compartment 1)
   Genes: CTM1;AER246W

66. mnxr166788, EC 2.1.1.225
   cytidine(4) in tRNA(Pro) + (S)-S-adenosyl-L-methionine ⇌ 2'-O-methylcytidine(4) in tRNA(Pro) + S-adenosyl-L-homocysteine  (generic compartment 1)
   Genes: TRM13;ADL163W

67. mnxr167226, EC 2.1.1.290
   7-[(3S)-3-amino-3-carboxypropyl]wyosine(37) in tRNA(Phe) + (S)-S-adenosyl-L-methionine ⇌ 7-[(3S)-(3-amino-3-methoxycarbonyl)propyl]wyosine(37) in tRNA(Phe) + S-adenosyl-L-homocysteine  (generic compartment 1)
   Genes: PPM2;TYW4;ADL194W

68. mnxr167270, EC 2.3.1.231
   7-[(3S)-(3-amino-3-methoxycarbonyl)propyl]wyosine(37) in tRNA(Phe) + (S)-S-adenosyl-L-methionine + CO2 ⇌ wybutosine(37) in tRNA(Phe) + S-adenosyl-L-homocysteine  (generic compartment 1)
   Genes: PPM2;TYW4;ADL194W

69. mnxr168200, EC 2.1.1.314
   diphthine methyl ester-[translation elongation factor 2] + 4 S-adenosyl-L-homocysteine ⇌ 2-[(3S)-amino-3-carboxypropyl]-L-histidyl-[translation elongation factor 2] + 4 (S)-S-adenosyl-L-methionine  (generic compartment 1)
   Genes: DPH5;AFR123W

70. mnxr167204, EC 2.5.1.108
   L-histidyl-[translation elongation factor 2] + (S)-S-adenosyl-L-methionine ⇌ 2-[(3S)-amino-3-carboxypropyl]-L-histidyl-[translation elongation factor 2] + S-methyl-5'-thioadenosine  (generic compartment 1)
   Genes: DPH1;ADL229W or DPH2;AER097C

71. mnxr165815, EC 2.8.1.8
   2 oxidized [2Fe-2S]-[ferredoxin] + [[Fe-S] cluster scaffold protein carrying a second [4Fe-4S](2+) cluster] + N(6)-octanoyl-L-lysyl-[protein] + 2 (S)-S-adenosyl-L-methionine ⇌ 2 reduced [2Fe-2S]-[ferredoxin] + (R)-N(6)-dihydrolipoyl-L-lysyl-[protein] + [[Fe-S] cluster scaffold protein] + 2 5'-deoxyadenosine + 2 hydrogen sulfide + 4 Fe(3+) + 2 L-methionine  (generic compartment 1)
   Genes: LIP5 [AGR231C]

72. mnxr168206, EC 2.1.1.33
   N(7)-methylguanosine(46) in tRNA + S-adenosyl-L-homocysteine ⇌ guanosine(46) in tRNA + (S)-S-adenosyl-L-methionine  (generic compartment 1)
   Genes: TRM8;AGR192C

73. mnxr168223, EC 2.1.1.183
   adenosine(1779)/adenosine(1780) in 18S rRNA + 4 (S)-S-adenosyl-L-methionine ⇌ N(6)-dimethyladenosine(1779)/N(6)-dimethyladenosine(1780) in 18S rRNA + 4 S-adenosyl-L-homocysteine  (generic compartment 1)
   Genes: DIM1;ACR026W

74. mnxr168269, EC 2.1.1.211
   uridine(44) in tRNA(Ser) + (S)-S-adenosyl-L-methionine ⇌ 2'-O-methyluridine(44) in tRNA(Ser) + S-adenosyl-L-homocysteine  (generic compartment 1)
   Genes: TRM44;AGL241W

75. mnxr168280, EC 2.1.1.220
   adenosine(58) in tRNA + (S)-S-adenosyl-L-methionine ⇌ N(1)-methyladenosine(58) in tRNA + S-adenosyl-L-homocysteine  (generic compartment 1)
   Genes: TRM61;AFL214C

76. mnxr168281, EC 2.1.1.221
   guanosine(9) in tRNA + (S)-S-adenosyl-L-methionine ⇌ N(1)-methylguanosine(9) in tRNA + S-adenosyl-L-homocysteine  (generic compartment 1)
   Genes: TRM10;ADR110C

77. mnxr168290, EC 2.1.1.225
   cytidine(4) in tRNA(Gly)(GCC) + (S)-S-adenosyl-L-methionine ⇌ 2'-O-methylcytidine(4) in tRNA(Gly)(GCC) + S-adenosyl-L-homocysteine  (generic compartment 1)
   Genes: TRM13;ADL163W

78. mnxr168291, EC 2.1.1.225
   adenosine(4) in tRNA(His) + (S)-S-adenosyl-L-methionine ⇌ 2'-O-methyladenosine(4) in tRNA(His) + S-adenosyl-L-homocysteine  (generic compartment 1)
   Genes: TRM13;ADL163W

79. mnxr169252
   a ribonucleotide in rRNA + (S)-S-adenosyl-L-methionine ⇌ a 2'-O-methylribonucleotide in rRNA + S-adenosyl-L-homocysteine  (generic compartment 1)
   Genes: SPB1;AFR734C

80. mnxr169579
   L-glutaminyl-[histone H2A] + (S)-S-adenosyl-L-methionine ⇌ N(5)-methyl-L-glutaminyl-[histone H2A] + S-adenosyl-L-homocysteine  (generic compartment 1)
   Genes: NOP1;AER214C

81. mnxr171471, EC 2.1.1.354
   N(6),N(6),N(6)-trimethyl-L-lysyl(4)-[histone H3] + 3 S-adenosyl-L-homocysteine ⇌ L-lysyl(4)-[histone H3] + 3 (S)-S-adenosyl-L-methionine  (generic compartment 1)
   Genes: SET1;ABR136W

82. mnxr171487, EC 2.1.1.359
   N(6),N(6),N(6)-trimethyl-L-lysyl(36)-[histone H3] + 3 S-adenosyl-L-homocysteine ⇌ L-lysyl(36)-[histone H3] + 3 (S)-S-adenosyl-L-methionine  (generic compartment 1)
   Genes: SET2;AEL128C

83. mnxr168107, EC 1.14.11.27
   L-lysyl(36)-[histone H3] + 2 CO2 + 2 succinate + 2 formaldehyde ⇌ N(6),N(6)-dimethyl-L-lysyl(36)-[histone H3] + 2 2-oxoglutarate + 2 O2  (generic compartment 1)
   Genes: JHD1;ADL088W

84. mnxr171488, EC 2.1.1.360
   L-lysyl(79)-[histone H3] + 3 (S)-S-adenosyl-L-methionine ⇌ N(6),N(6),N(6)-trimethyl-L-lysyl(79)-[histone H3] + 3 S-adenosyl-L-homocysteine  (generic compartment 1)
   Genes: DOT1;AER326C

85. mnxr194696, EC 2.1.1.56
   (S)-S-adenosyl-L-methionine + a 5'-end (5'-triphosphoguanosine)-(ribonucleoside) in mRNA ⇌ S-adenosyl-L-homocysteine + a 5'-end (N(7)-methyl 5'-triphosphoguanosine)-ribonucleoside in mRNA  (generic compartment 1)
   Genes: ABD1;AFL026W

86. mnxr169619
   uridine in snRNA ⇌ pseudouridine in snRNA  (generic compartment 1)
   Genes: PUS1;AFL105C

87. mnxr170128, EC 3.1.1.96
   glycyl-tRNA(Ala) + H2O ⇌ tRNA(Ala) + glycine  (generic compartment 1)
   Genes: DTD1;ABL152W

88. mnxr170312, EC 2.7.7.79
   5'-end ribonucleotide-tRNA(His) + GTP + ATP + H2O ⇌ a 5'-phospho-guanosine-ribonucleotide-tRNA(His) + 2 diphosphate + AMP  (generic compartment 1)
   Genes: THG1;ABR031C

89. mnxr170314
   a uridine in tRNA ⇌ a pseudouridine in tRNA  (generic compartment 1)
   Genes: PUS1;AFL105C

90. mnxr170762
   a uridine in mRNA ⇌ a pseudouridine in mRNA  (generic compartment 1)
   Genes: PUS1;AFL105C

91. mnxr171577
   a 5'-end phospho-ribonucleoside in mRNA + (N(7)-methyl 5'-triphospho-guanosine)-adenosine ⇌ a 5'-end (N(7)-methyl 5'-triphosphoguanosine)-adenosine-phospho-ribonucleoside in mRNA + H2O  (generic compartment 1)
   Genes: RAI1;AGOS_AFR263C

92. mnxr171578
   a 5'-end phospho-ribonucleoside in mRNA + (N(7)-methyl 5'-triphospho-guanosine)-guanosine ⇌ a 5'-end (N(7)-methyl 5'-triphosphoguanosine)-guanosine-phospho-ribonucleoside in mRNA + H2O  (generic compartment 1)
   Genes: RAI1;AGOS_AFR263C

93. mnxr194697, EC 2.7.7.50
   GTP + a 5'-end diphospho-ribonucleoside in mRNA ⇌ a 5'-end (5'-triphosphoguanosine)-(ribonucleoside) in mRNA + diphosphate  (generic compartment 1)
   Genes: CEG1;AFL107W

94. reac80699395
   [protein]-peptidylproline (omega=0) ⇌ [protein]-peptidylproline (omega=180)  (generic compartment 1)
   Genes: CWC27;ADR044C or FPR3;AER150W or FPR1;AFR064C or CPR6;ADR087C or RRD1;AFR293C or RRD2;ACR139C

95. mnxr166633, EC 1.3.5.2
   orotate + a quinol ⇌ (S)-dihydroorotate + a quinone  (generic compartment 1)
   Genes: URA9;ACL035C

96. mnxr167828, EC 1.3.5.1, 1.3.5.4
   succinate + a quinone ⇌ a quinol + fumarate  (generic compartment 1)
   Genes: SDH2;ACL065C

Genes: LEU2;AAL012C, LEU1;AGR169W, ERG27;AGR068W, CPD1;AEL214C, BUR1;ABR177C, SSN3;CDK8;AGL249C, OCA1;ADL260W, DGA1;ACR140C, CET1;AFL134W, CHO2;AFR110C, TRF5;AEL207W, COX1;AMI002W;AgCOX1, COX2;CoxII;AMI001W;AgCOX2, COX3;AMI003W;AgCOX3, PGI1;AEL249C, ATG15;AAR046C, LYS5;AGR382W, PPT2;ACR129W, ALG1;ADL338C, DTD1;ABL152W, LIA1;AFR426C, GPI19;AER333C, FRE8;ACL139W, NTE1;AER124W, NMT1;AAR077C, LIP5, HER2;ABR140C, PET112;AGL303W, GTF1;AAR093C, ATG1;ACL054W, TEL1;AGL287W, MEC1;ABR108C, BUD32;AGR331C, CBK1;AFR035W, CLA4;AEL205W, KKQ8, HOG1;AGR048C, IPL1;AFL101C, ISR1;AEL330C, PHO85;AGL242C, PKH3;AFR377C, STE20;ABR014W, NDK1;ABR096C, ADL233W;AGOS_ADL233W, TML25, TRR1;ACL109C, PPH3;AGR136W, SSU72;ABL190W, RPA2;ABR029W, RPB1;ADR086C, RPB2;AFR404C, POL2;AFR657C, ETR1;AEL081W, ALG13;AGL042W, HAM1;AFR425C, CTM1;AER246W, ERG1;AAL141C, DGK1;HSD1;AFR329C, ALG2;AFL098W, ALG11;ADL235W, ALG3;AGL299C, ALG10;ADL138C, URA9;ACL035C, ALG8;ADR210C, TRM13;ADL163W, DYS1;AAL036W, AKR1;AER388C, ERF2;AGL125C, PFA3;ADL197C, PFA4;ACL003C, PFA5;ABR203W, SWF1;AGR065W, DPH1;ADL229W, DPH2;AER097C, PPM2;TYW4;ADL194W, KAE1;AEL316W, POX1;AER358C, SDH2;ACL065C, JHD1;ADL088W, PUS5;AGL134C, DPH5;AFR123W, TRM8;AGR192C, DIM1;ACR026W, TRM44;AGL241W, TRM61;AFL214C, TRM10;ADR110C, SIR2;AEL013C, NFS1;SPL1;AAL013W, ESA1;ACR138W, GCN5;AER297C, HAT1;AGL001W, MCR1;ACR054C, CBR1;ADL087W, PPM1;ADR178W, PPE1;AGR359C, SPB1;AFR734C, IFA38, NOP1;AER214C, PUS1;AFL105C, DUS3;AER070C, ERG11;CYP51;ADR162W, ERG3;AFR151C, THG1;ABR031C, THI4;AAL137W, SET1;ABR136W, SET2;AEL128C, DOT1;AER326C, RAI1;AGOS_AFR263C, ABD1;AFL026W, CEG1;AFL107W, CWC27;ADR044C, FPR3;AER150W, FPR1;AFR064C, CPR6;ADR087C, RRD1;AFR293C, RRD2;ACR139C